A KEGG organism pathway
Organism: Hydrogenophaga sp. SL48 (Prokaryotes > Bacteria > Betaproteobacteria > Hydrogenophaga)
Derived from the reference map by orthology, which does not show that the pathway is active here.
Only part of this genome's gene assignments is listed here.

Reaction sequence 1 (genes listed for only part of it):
(1) Nitrate => Nitrite. Reaction R00791 or R00794 or R00796 or R00798.
(2) Nitrite => Ammonia. Ammonia + 3 NAD+ + 2 H2O <=> Nitrite + 3 NADH + 3 H+ (R00787, EC 1.7.1.4). Catalysed by nitrite reductase [NAD(P)H] large subunit: IM738_13800. Alternatively: Ammonia + 3 NADP+ + 2 H2O <=> Nitrite + 3 NADPH + 3 H+ (R00789, EC 1.7.1.4). Catalysed by nitrite reductase [NAD(P)H] large subunit: IM738_13800.

Further reactions:
* Nitrogen => Ammonia. 16 ATP + Nitrogen + 8 Reduced ferredoxin + 8 H+ + 16 H2O <=> 16 Orthophosphate + 16 ADP + 8 Oxidized ferredoxin + 2 Ammonia + Hydrogen (R05185, EC 1.18.6.1). Catalysed by nitrogenase molybdenum-iron protein alpha chain: nifD (IM738_07820); nitrogenase iron protein NifH: nifH (IM738_07815).
* L-Glutamate <=> Ammonia. L-Glutamate + NADP+ + H2O <=> 2-Oxoglutarate + Ammonia + NADPH + H+ (R00248, EC 1.4.1.4). Catalysed by glutamate dehydrogenase (NADP+): gdhA (IM738_11835).

This pathway is Nitrogen metabolism - Hydrogenophaga sp. SL48.
KEGG pathway hyx00910
Class: Metabolism > Energy metabolism

Modules complete in this genome:
* Assimilatory nitrate reduction, nitrate => ammonia (M00531)
